Path2Models BMID000000142301: Pentose and glucuronate interconversions
Organism: Treponema pallidum subsp. pallidum str. Mexico A
1 reaction and 1 gene.
The model assigns no subsystems; reactions are grouped by the KEGG pathway of their KEGG reaction, so a group may be only a fragment of its pathway. Arrows are two-way because the pipeline did not curate directions.

1. D-Ribulose-5-phosphate 3-epimerase, EC 5.1.3.1
   D-xylulose 5-phosphate(2-) <=> D-ribulose 5-phosphate(2-)  (intracellular)
   Genes: TPAMA_0945